Lysine metabolism in Loigolactobacillus coryniformis
Subsystem of Lactobacillus_coryniformis_subsp_coryniformis_CECT_5711 (opencobra/cobratoolbox), a genome-scale metabolic model of Loigolactobacillus coryniformis. It holds 5 reactions and 4 genes.

1. Lysine biosynthesis AAA pathway 2/AcetylCoA to Lysine (ACCOALYS2)
   Nicotinamide adenine dinucleotide phosphate - reduced + N2-Acetyl-L-aminoadipyl-delta-phosphate -> Nicotinamide adenine dinucleotide phosphate + hydrogenphosphate + N2-Acetyl-L-aminoadipate semialdehyde  (cytosol)
   Genes: g.25201.CDS.2193

2. N-acetyl-L,L-diaminopimelate deacetylase (DAPDA), EC 3.5.1.47
   Water + N6-Acetyl-LL-2,6-diaminoheptanedioate <-> acetate + LL-2,6-Diaminoheptanedioate  (cytosol)
   Genes: g.25201.CDS.1610

3. diaminopimelate epimerase (DAPE), EC 5.1.1.7
   LL-2,6-Diaminoheptanedioate <-> meso-2,6-Diaminoheptanedioate  (cytosol)
   Genes: g.25201.CDS.710

4. diaminopimelate decarboxylase (DAPDC), EC 4.1.1.20
   proton + meso-2,6-Diaminoheptanedioate -> carbon dioxide + L-lysinium(1+)  (cytosol)
   Genes: g.25201.CDS.586

5. L-2-Amino-6-oxopimelate conversion to 2,3,4,5-Tetrahydrodipicolinate (spontaneous) (L2A6ODs)
   L-2-Amino-6-oxopimelate -> Water + proton + 2,3,4,5-Tetrahydrodipicolinate  (cytosol)
   Genes: unknown gene